Transport in an organism or community that the file does not name
Subsystem of SRR9274662.asm1 (Gibbons-Lab/2021_microbiome_course_data), a genome-scale metabolic model of an organism or community that the file does not name. It holds 153 reactions and 80 genes.
The model file names no subsystems; reactions are grouped by the subsystem or pathway that their identifiers have in BiGG, VMH, KEGG or MetaCyc, so a group may be only a fragment of its pathway.

reaction | equation | compartment | EC | gene rule | PMID
2PGLYCt6: 2 Phosphoglycolate transport inout via proton symport | 2-Phosphoglycolate [extracellular space] + H+ [extracellular space] <=> 2-Phosphoglycolate [cytosol] + H+ [cytosol] | several | - | - | -
3AMPt6: 3  AMP transport inout via proton symport | 3 AMP [extracellular space] + H+ [extracellular space] => 3 AMP [cytosol] + H+ [cytosol] | several | - | - | -
3CMPt6: 3  CMP transport in via proton symport | 3 CMP [extracellular space] + H+ [extracellular space] => 3 CMP [cytosol] + H+ [cytosol] | several | - | - | -
3MBAt6: 3 methylbutanoic acid transport H symport | 3 methylbutanoic acid [cytosol] + H+ [cytosol] <=> 3 methylbutanoic acid [extracellular space] + H+ [extracellular space] | several | - | - | -
3UMPt6: 3  UMP transport in via proton symport | 3 UMP [extracellular space] + H+ [extracellular space] => 3 UMP [cytosol] + H+ [cytosol] | several | - | - | -
4HPRO_LT_Et: Trans-4-Hydroxy-L-proline transport (transport mechanism unknown - evidence from biolog data) | Trans 4 Hydroxy L proline [extracellular space] <=> Trans 4 Hydroxy L proline [cytosol] | several | - | - | -
ALAGLNtr: Dipeptide transport via ABC system ala-gln | Ala-Gln [extracellular space] + ATP [cytosol] + H2O [cytosol] => ADP [cytosol] + Ala-Gln [cytosol] + H+ [cytosol] + Phosphate [cytosol] | several | - | k141_9_43 | -
ALAGLYtr: Dipeptide transport via ABC system ala-gly | L-alanylglycine [extracellular space] + ATP [cytosol] + H2O [cytosol] => ADP [cytosol] + L-alanylglycine [cytosol] + H+ [cytosol] + Phosphate [cytosol] | several | - | k141_9_43 | -
ALAHIStr: Dipeptide transport via ABC system ala-his | Ala-His [extracellular space] + ATP [cytosol] + H2O [cytosol] => ADP [cytosol] + Ala-His [cytosol] + H+ [cytosol] + Phosphate [cytosol] | several | - | k141_9_43 | -
ALALEUt: Dipeptide transport via ABC system ala-leu | Ala-Leu [extracellular space] + ATP [cytosol] + H2O [cytosol] => ADP [cytosol] + Ala-Leu [cytosol] + H+ [cytosol] + Phosphate [cytosol] | several | - | k141_9_43 | -
ALATHRtr: Dipeptide transport via ABC system ala-thr | Ala-L-Thr-L [extracellular space] + ATP [cytosol] + H2O [cytosol] => ADP [cytosol] + Ala-L-Thr-L [cytosol] + H+ [cytosol] + Phosphate [cytosol] | several | - | k141_9_43 | -
ALAabc: L-alanine transport via ABC system | L-Alanine [extracellular space] + ATP [cytosol] + H2O [cytosol] => ADP [cytosol] + L-Alanine [cytosol] + H+ [cytosol] + Phosphate [cytosol] | several | - | k141_12_161 or k141_15_32 or k141_34_127 or k141_59_11 | -
ARBt2r: L-arabinose transport via proton symport | L-Arabinose [extracellular space] + H+ [extracellular space] => L-Arabinose [cytosol] + H+ [cytosol] | several | - | k141_0_4 or k141_93_32 | -
ASNt2r: L asparagine reversible transport via proton symport | L-Asparagine [extracellular space] + H+ [extracellular space] => L-Asparagine [cytosol] + H+ [cytosol] | several | - | k141_52_35 | -
ASPabc: L-aspartate transport via ABC system | L-Aspartate [extracellular space] + ATP [cytosol] + H2O [cytosol] => ADP [cytosol] + L-Aspartate [cytosol] + H+ [cytosol] + Phosphate [cytosol] | several | 3.6.3.21 | k141_12_161 or k141_15_34 or k141_34_127 or k141_34_60 or k141_59_11 | -
ASPt2r: L aspartate reversible transport via proton symport | L-Aspartate [extracellular space] + H+ [extracellular space] => L-Aspartate [cytosol] + H+ [cytosol] | several | - | k141_52_35 | -
BTNt: Biotin ABC transporter | ATP [cytosol] + Biotin [extracellular space] + H2O [cytosol] => ADP [cytosol] + Biotin [cytosol] + H+ [cytosol] + Phosphate [cytosol] | several | - | k141_52_39 and k141_90_254 | -
CA2abc1: Calcium efflux  via ABC system | ATP [cytosol] + Calcium [cytosol] + H2O [cytosol] => ADP [cytosol] + Calcium [extracellular space] + H+ [cytosol] + Phosphate [cytosol] | several | 3.6.3.8 | k141_82_103 | -
CD2abc1: Cadmium transport out via ABC system | ATP [cytosol] + Cadmium [cytosol] + H2O [cytosol] => ADP [cytosol] + Cadmium [extracellular space] + H+ [cytosol] + Phosphate [cytosol] | several | 3.6.3.3, 3.6.3.46 | k141_101_55 or k141_105_257 | -
CHOLSabc_1: Choline sulfate transport in via ABC system | ATP [cytosol] + Choline sulfate [extracellular space] + H2O [cytosol] => ADP [cytosol] + Choline sulfate [cytosol] + H+ [cytosol] + Phosphate [cytosol] | several | - | - | -
CYSabc: L-cysteine transport via ABC system | ATP [cytosol] + L-Cysteine [extracellular space] + H2O [cytosol] => ADP [cytosol] + L-Cysteine [cytosol] + H+ [cytosol] + Phosphate [cytosol] | several | 3.6.3.21 | k141_12_161 or k141_34_127 or k141_34_60 or k141_59_11 | -
Clt: Major Facilitator(MFS) TCDB:2.A.1.14.6 | Chloride [extracellular space] <=> Chloride [cytosol] | several | - | k141_69_37 | -
DALAt2r: D-alanine transport via proton symport | D-Alanine [extracellular space] + H+ [extracellular space] => D-Alanine [cytosol] + H+ [cytosol] | several | - | k141_23_48 | -
DDCAt2pp: Dodecanoate transport via proton symport | Dodecanoate (n-C12:0) [periplasm] + H+ [periplasm] => Dodecanoate (n-C12:0) [cytosol] + H+ [cytosol] | several | - | - | -
DIPEPabc1: Dipeptide transport via ABC system  ala asp | Ala L asp L [extracellular space] + ATP [cytosol] + H2O [cytosol] => ADP [cytosol] + Ala L asp L [cytosol] + H+ [cytosol] + Phosphate [cytosol] | several | - | k141_9_43 | -
DIPEPabc10: Dipeptide transport via ABC system  gly glu | ATP [cytosol] + Gly glu L [extracellular space] + H2O [cytosol] => ADP [cytosol] + Gly glu L [cytosol] + H+ [cytosol] + Phosphate [cytosol] | several | - | k141_9_43 | -
DIPEPabc12: Dipeptide transport via ABC system  met ala | ATP [cytosol] + H2O [cytosol] + Met L ala L C8H16N2O3S [extracellular space] => ADP [cytosol] + H+ [cytosol] + Met L ala L C8H16N2O3S [cytosol] + Phosphate [cytosol] | several | - | k141_9_43 | -
DIPEPabc13: Dipeptide transport via ABC system  gly asp | ATP [cytosol] + Gly asp L [extracellular space] + H2O [cytosol] => ADP [cytosol] + Gly asp L [cytosol] + H+ [cytosol] + Phosphate [cytosol] | several | - | k141_9_43 | -
DIPEPabc14: Dipeptide transport via ABC system  gly pro L | ATP [cytosol] + Gly pro L C7H12N2O3 [extracellular space] + H2O [cytosol] => ADP [cytosol] + Gly pro L C7H12N2O3 [cytosol] + H+ [cytosol] + Phosphate [cytosol] | several | - | k141_9_43 | -
DIPEPabc15: Dipeptide transport via ABC system  cgly | ATP [cytosol] + Cys Gly [extracellular space] + H2O [cytosol] => ADP [cytosol] + Cys Gly [cytosol] + H+ [cytosol] + Phosphate [cytosol] | several | - | k141_9_43 | -
DIPEPabc3: Dipeptide transport via ABC system  ala glu | Ala L glu L [extracellular space] + ATP [cytosol] + H2O [cytosol] => ADP [cytosol] + Ala L glu L [cytosol] + H+ [cytosol] + Phosphate [cytosol] | several | - | k141_9_43 | -
DIPEPabc8: Dipeptide transport via ABC system  gly asn | ATP [cytosol] + Gly asn L [extracellular space] + H2O [cytosol] => ADP [cytosol] + Gly asn L [cytosol] + H+ [cytosol] + Phosphate [cytosol] | several | - | k141_9_43 | -
DRIBtex_1: 5-Deoxy-D-ribose transport by diffusion | 5'-deoxyribose [cytosol] => 5'-deoxyribose [extracellular space] | several | - | - | -
DSERt2: D-serine transport via proton symport | H+ [extracellular space] + D-Serine [extracellular space] => H+ [cytosol] + D-Serine [cytosol] | several | - | k141_23_48 | -
DXYLUDtex: 1-deoxy-d-xyluose transport | 1-deoxy-D-xylulose [extracellular space] <=> 1-deoxy-D-xylulose [periplasm] | several | - | - | -
FE2abc: Iron (II) transport via ABC system | ATP [cytosol] + Fe2+ [extracellular space] + H2O [cytosol] => ADP [cytosol] + Fe2+ [cytosol] + H+ [cytosol] + Phosphate [cytosol] | several | - | k141_109_129 or k141_52_39 or k141_90_49 or (k141_64_16 and k141_90_49) | -
FE3abc: Iron (III) transport via ABC system | ATP [cytosol] + Iron (Fe3+) [extracellular space] + H2O [cytosol] => ADP [cytosol] + Iron (Fe3+) [cytosol] + H+ [cytosol] + Phosphate [cytosol] | several | 3.6.3.30 | k141_64_15 or k141_64_16 or k141_68_17 or k141_90_257 or k141_90_49 or k141_97_37 or (k141_59_11 and k141_64_16) or (k141_59_11 and k141_97_37) or (k141_64_15 and k141_64_16) or (k141_64_15 and k141_97_37) or (k141_64_16 and k141_90_49) or (k141_90_49 and k141_97_37) | -
FEDCabc: Iron  III  dicitrate transport via ABC system | ATP [cytosol] + 2 Citrate [extracellular space] + Iron (Fe3+) [extracellular space] + H2O [cytosol] => ADP [cytosol] + 2 Citrate [cytosol] + Iron (Fe3+) [cytosol] + H+ [cytosol] + Phosphate [cytosol] | several | - | k141_33_28 or k141_64_15 or k141_90_230 or (k141_106_42 and k141_64_16) or (k141_64_15 and k141_64_16) or (k141_64_16 and k141_90_230) | -
FRUt3: D-fructose transport in via proton symport (periplasm) | D-Fructose [periplasm] + H+ [periplasm] => D-Fructose [cytosol] + H+ [cytosol] | several | - | k141_12_60 | -
GALCTNt2r: D-galactonate transport via proton symport, reversible | D-Galactonate [extracellular space] + H+ [extracellular space] => D-Galactonate [cytosol] + H+ [cytosol] | several | - | k141_104_48 | -
GALCTRt2: Galactarate transport in via proton symport | D Galactarate [extracellular space] + H+ [extracellular space] => D Galactarate [cytosol] + H+ [cytosol] | several | - | - | -
GALTpts: Galactitol transport via PEP:Pyr PTS | Galactitol [extracellular space] + Phosphoenolpyruvate [cytosol] => Galactitol 1-phosphate [cytosol] + Pyruvate [cytosol] | several | - | k141_80_59 | -
GALURt2r: D-galacturonate transport via proton symport, reversible | D-Galacturonate [extracellular space] + H+ [extracellular space] => D-Galacturonate [cytosol] + H+ [cytosol] | several | - | k141_80_57 | -
GALt2: D galactose transport in via proton symport | D-Galactose [extracellular space] + H+ [extracellular space] => D-Galactose [cytosol] + H+ [cytosol] | several | - | k141_0_4 or k141_105_135 or k141_93_32 | -
GLCURt2r: D-glucuronate transport via proton symport, reversible | D-Glucuronate [extracellular space] + H+ [extracellular space] => D-Glucuronate [cytosol] + H+ [cytosol] | several | - | k141_80_57 | -
GLNabc: L-glutamine transport via ABC system | ATP [cytosol] + L-Glutamine [extracellular space] + H2O [cytosol] => ADP [cytosol] + L-Glutamine [cytosol] + H+ [cytosol] + Phosphate [cytosol] | several | 3.6.3.21 | k141_12_161 or k141_15_34 or k141_34_127 or k141_34_60 or k141_59_11 or k141_85_83 | -
GLUCAN2abc: Glucan transport via ATP transporter | ATP [cytosol] + Beta-1,3/1,4-glucan (Barley, n=6, Glc beta1->3,4 Glc) [extracellular space] + H2O [cytosol] => ADP [cytosol] + Beta-1,3/1,4-glucan (Barley, n=6, Glc beta1->3,4 Glc) [cytosol] + H+ [cytosol] + Phosphate [cytosol] | several | - | k141_90_230 | -
GLUCANabc: Glucan transport via ATP transporter | ATP [cytosol] + Beta-1,3/1,4-glucan (Barley, n=4, Glc beta1->3,4 Glc) [extracellular space] + H2O [cytosol] => ADP [cytosol] + Beta-1,3/1,4-glucan (Barley, n=4, Glc beta1->3,4 Glc) [cytosol] + H+ [cytosol] + Phosphate [cytosol] | several | - | k141_90_230 | -
GLUabc: L-glutamate transport via ABC system | ATP [cytosol] + L-Glutamate [extracellular space] + H2O [cytosol] => ADP [cytosol] + L-Glutamate [cytosol] + H+ [cytosol] + Phosphate [cytosol] | several | 3.6.3.21 | k141_12_161 or k141_15_34 or k141_34_127 or k141_34_60 or k141_59_11 or k141_85_83 | -
GLYBabc: Glycine betaine transport via ABC system | ATP [cytosol] + Glycine betaine [extracellular space] + H2O [cytosol] => ADP [cytosol] + Glycine betaine [cytosol] + H+ [cytosol] + Phosphate [cytosol] | several | - | k141_15_34 or k141_59_11 or (k141_29_36 and k141_85_61) | -
GLYC3Pt6: Glycerol-3-phosphate : phosphate antiporter | Glycerol 3-phosphate [extracellular space] + Phosphate [cytosol] => Glycerol 3-phosphate [cytosol] + Phosphate [extracellular space] | several | - | k141_104_48 | -
GLYCYSabc: Gly-Cys ABC transporters | ATP [cytosol] + Gly-Cys [extracellular space] + H2O [cytosol] => ADP [cytosol] + Gly-Cys [cytosol] + Phosphate [cytosol] | several | - | k141_9_43 | -
GLYGLNtr: Dipeptide transport via ABC system gly-gln | ATP [cytosol] + Gly-Gln [extracellular space] + H2O [cytosol] => ADP [cytosol] + Gly-Gln [cytosol] + H+ [cytosol] + Phosphate [cytosol] | several | - | k141_9_43 | -
GLYGLYGLNtr: Tripeptide transport | ATP [cytosol] + Glycine-glycine-glutamine tripeptide [extracellular space] + H2O [cytosol] => ADP [cytosol] + Glycine-glycine-glutamine tripeptide [cytosol] + H+ [cytosol] + Phosphate [cytosol] | several | - | k141_9_43 | -
GLYLEUtr: Gly-Leu ABC transporters | ATP [cytosol] + Gly-Leu [extracellular space] + H2O [cytosol] => ADP [cytosol] + Gly-Leu [cytosol] + Phosphate [cytosol] | several | - | k141_9_43 | -
GLYMETtr: Dipeptide transport via ABC system gly-met | ATP [cytosol] + Gly-Met [extracellular space] + H2O [cytosol] => ADP [cytosol] + Gly-Met [cytosol] + H+ [cytosol] + Phosphate [cytosol] | several | - | k141_9_43 | -
GLYPHEtr: Gly-Phe ABC transporters | ATP [cytosol] + Gly-Phe [extracellular space] + H2O [cytosol] => ADP [cytosol] + Gly-Phe [cytosol] + Phosphate [cytosol] | several | - | k141_9_43 | -
GLYTYRabc: Gly-Try ABC transporters | ATP [cytosol] + Gly-Tyr [extracellular space] + H2O [cytosol] => ADP [cytosol] + Gly-Tyr [cytosol] + Phosphate [cytosol] | several | - | k141_9_43 | -
GLYabcpp: Glycine transport via ABC system | ATP [cytosol] + Glycine [periplasm] + H2O [cytosol] => ADP [cytosol] + Glycine [cytosol] + H+ [cytosol] + Phosphate [cytosol] | several | - | k141_15_32 or k141_34_60 | -
GTHRDt2_1: Glutathione transport | ATP [cytosol] + Reduced glutathione [extracellular space] + H2O [cytosol] => ADP [cytosol] + Reduced glutathione [cytosol] + H+ [cytosol] + Phosphate [cytosol] | several | - | k141_34_60 | -
H2St1: H2s transport (diffusion) | Hydrogen sulfide [cytosol] <=> Hydrogen sulfide [extracellular space] | several | - | none (spontaneous) | -
HCO3abc: Bicarbonate transport via ABC | ATP [cytosol] + H2O [cytosol] + Bicarbonate [extracellular space] => ADP [cytosol] + H+ [cytosol] + Bicarbonate [cytosol] + Phosphate [cytosol] | several | - | k141_23_77 | -
HEMEti: Heme transport via ABC system | ATP [cytosol] + H2O [cytosol] + Protoheme [extracellular space] => ADP [cytosol] + H+ [cytosol] + Protoheme [cytosol] + Phosphate [cytosol] | several | 3.6.3.41 | k141_64_16 | -
HISabc: L-histidine transport via ABC system | ATP [cytosol] + H2O [cytosol] + L-Histidine [extracellular space] => ADP [cytosol] + H+ [cytosol] + L-Histidine [cytosol] + Phosphate [cytosol] | several | 3.6.3.21 | k141_12_161 or k141_15_34 or k141_34_127 or k141_59_11 | -
HMPPtr: Hydroxymethl pyrimidine phosphate ABC transport | 4-Amino-5-hydroxymethyl-2-methylpyrimidine [extracellular space] + ATP [cytosol] + H2O [cytosol] => 4-Amino-5-hydroxymethyl-2-methylpyrimidine [cytosol] + ADP [cytosol] + H+ [cytosol] + Phosphate [cytosol] | several | - | k141_23_146 or k141_63_68 | -
HMR_9610: Na+/succinate symporter | Sodium [extracellular space] + Succinate [extracellular space] => Sodium [cytosol] + Succinate [cytosol] | several | - | k141_105_185 | -
ILEabc: L-isoleucine transport via ABC system | ATP [cytosol] + H2O [cytosol] + L-Isoleucine [extracellular space] => ADP [cytosol] + H+ [cytosol] + L-Isoleucine [cytosol] + Phosphate [cytosol] | several | - | k141_12_161 or k141_15_32 or k141_34_127 or k141_59_11 | -
INSTt2: Inositol transport in via proton symport | H+ [extracellular space] + Myo-Inositol [extracellular space] => H+ [cytosol] + Myo-Inositol [cytosol] | several | - | k141_9_57 | -
LCTSabc: Lactose transport via ABC system (import) | ATP [cytosol] + H2O [cytosol] + Lactose [extracellular space] => ADP [cytosol] + H+ [cytosol] + Lactose [cytosol] + Phosphate [cytosol] | several | - | k141_90_230 | -
LCYSTabc: Cysteate transport via ABC system | L-Cysteate [extracellular space] + ATP [cytosol] + H2O [cytosol] => L-Cysteate [cytosol] + ADP [cytosol] + H+ [cytosol] + Phosphate [cytosol] | several | - | k141_90_254 | -
LEUabc: L-leucine transport via ABC system | ATP [cytosol] + H2O [cytosol] + L-Leucine [extracellular space] => ADP [cytosol] + H+ [cytosol] + L-Leucine [cytosol] + Phosphate [cytosol] | several | - | k141_12_161 or k141_15_32 or k141_34_127 or k141_59_11 | -
LEUt4rpp: L-leucine transport in via sodium symport | L-Leucine [periplasm] + Sodium [periplasm] <=> L-Leucine [cytosol] + Sodium [cytosol] | several | - | - | -
LEUt2r: L leucine reversible transport via proton symport | H+ [extracellular space] + L-Leucine [extracellular space] => H+ [cytosol] + L-Leucine [cytosol] | several | - | k141_101_64 | -
LMN2abc: Laminoribiose transport via ABC-transporter | ATP [cytosol] + H2O [cytosol] + Laminaribiose [extracellular space] => ADP [cytosol] + H+ [cytosol] + Laminaribiose [cytosol] + Phosphate [cytosol] | several | - | - | -
LYSGLUGLYtr: Tripeptide transport | ATP [cytosol] + H2O [cytosol] + Lysine-glutamine-glycine tripeptide [extracellular space] => ADP [cytosol] + H+ [cytosol] + Lysine-glutamine-glycine tripeptide [cytosol] + Phosphate [cytosol] | several | - | k141_9_43 | -
LYX_L_Et: L-Lyxose transport (transport mechanism unknown - evidence from biolog data) | L-Lyxose [extracellular space] <=> L-Lyxose [cytosol] | several | - | - | -
MALTabc: Maltose transport via ABC system | ATP [cytosol] + H2O [cytosol] + Maltose [extracellular space] => ADP [cytosol] + H+ [cytosol] + Maltose [cytosol] + Phosphate [cytosol] | several | 3.6.3.19 | k141_90_258 | -
MAL_Dt2: D malate transport in via proton symport | H+ [extracellular space] + D-Malate [extracellular space] => H+ [cytosol] + D-Malate [cytosol] | several | - | - | -
MALt10: Malate HNa lactate antiporter | 2 H+ [extracellular space] + L-Lactate [cytosol] + L-Malate [extracellular space] + Sodium [cytosol] => 2 H+ [cytosol] + L-Lactate [extracellular space] + L-Malate [cytosol] + Sodium [extracellular space] | several | - | k141_23_5 | -
MALt2r: L malate reversible transport via proton symport | H+ [extracellular space] + L-Malate [extracellular space] => H+ [cytosol] + L-Malate [cytosol] | several | - | k141_52_35 | -
MALt4: Namalate symporter | L-Malate [extracellular space] + Sodium [extracellular space] => L-Malate [cytosol] + Sodium [cytosol] | several | - | k141_105_185 | -
MANTTRabc: Mannotetraose transport via ABC transporter | ATP [cytosol] + H2O [cytosol] + Mannotetraose [extracellular space] => ADP [cytosol] + H+ [cytosol] + Mannotetraose [cytosol] + Phosphate [cytosol] | several | - | - | -
METSOX1abc: L-Methionine S-oxide transport via ABC system | ATP [cytosol] + H2O [cytosol] + L-Methionine Sulfoxide [extracellular space] => ADP [cytosol] + H+ [cytosol] + L-Methionine Sulfoxide [cytosol] + Phosphate [cytosol] | several | - | k141_90_259 | -
METSOX2abc: L-Methionine R-oxide transport via ABC system | ATP [cytosol] + H2O [cytosol] + L-methionine-R-sulfoxide [extracellular space] => ADP [cytosol] + H+ [cytosol] + L-methionine-R-sulfoxide [cytosol] + Phosphate [cytosol] | several | - | k141_90_259 | -
METSRabc: L methionine R oxide transport via ABC system | ATP [cytosol] + H2O [cytosol] + L methionine R oxide [extracellular space] => ADP [cytosol] + H+ [cytosol] + L methionine R oxide [cytosol] + Phosphate [cytosol] | several | - | k141_34_60 or (k141_90_258 and k141_92_14) | -
METSabc: L methionine S oxide transport via ABC system | ATP [cytosol] + H2O [cytosol] + L Methionine S oxide [extracellular space] => ADP [cytosol] + H+ [cytosol] + L Methionine S oxide [cytosol] + Phosphate [cytosol] | several | - | k141_34_60 or (k141_90_258 and k141_92_14) | -
METabc: L-methionine transport via ABC system | ATP [cytosol] + H2O [cytosol] + L-Methionine [extracellular space] => ADP [cytosol] + H+ [cytosol] + L-Methionine [cytosol] + Phosphate [cytosol] | several | - | k141_12_161 or k141_29_36 or k141_34_127 or k141_34_60 or k141_59_11 or k141_92_14 or (k141_90_258 and k141_92_14) or (k141_90_259 and k141_92_14) | -
MFUMt8: Na+/fumarate symporter | Fumarate [extracellular space] + Sodium [extracellular space] => Fumarate [cytosol] + Sodium [cytosol] | several | - | k141_105_185 | -
MSO3abc: Methanesulfonate transport via ABC system | ATP [cytosol] + H2O [cytosol] + Methanesulfonate [extracellular space] => ADP [cytosol] + H+ [cytosol] + Methanesulfonate [cytosol] + Phosphate [cytosol] | several | - | k141_90_254 | -
NADHNQR: NADH: quinone oxidoreductas, NQR-type | 4 H+ [cytosol] + Sodium [cytosol] + NADH [cytosol] + Ubiquinone-8 [cytosol] => 3 H+ [periplasm] + Sodium [periplasm] + NAD+ [cytosol] + Ubiquinol-8 [cytosol] | several | - | k141_90_169 and k141_90_170 and k141_90_171 and k141_90_173 | -
NAKt2pp: Potassium/sodium symport system (periplasm) | Potassium [periplasm] + Sodium [periplasm] => Potassium [cytosol] + Sodium [cytosol] | several | - | k141_97_27 | -
NAKtr | Potassium [cytosol] + Sodium [extracellular space] => Potassium [extracellular space] + Sodium [cytosol] | several | - | k141_92_118 | -
Kabc: Potassium ABC transporter | ATP [cytosol] + H2O [cytosol] + Potassium [extracellular space] => ADP [cytosol] + H+ [cytosol] + Potassium [cytosol] + Phosphate [cytosol] | several | 3.6.3.10, 3.6.3.12 | k141_63_153 or k141_93_25 or k141_93_26 or (k141_93_25 and k141_93_26) or (k141_93_24 and k141_93_25 and k141_93_26) | -
NAt3_2: Sodium proton antiporter (H:NA is 2) | 2 H+ [extracellular space] + Sodium [cytosol] => 2 H+ [cytosol] + Sodium [extracellular space] | several | - | k141_34_129 or k141_80_38 or (k141_23_5 and k141_34_129) | -
NH4tpp_1: Ammonia ireversible transport (periplasm) | H+ [periplasm] + Ammonium [periplasm] => H+ [cytosol] + Ammonium [cytosol] | several | - | k141_85_23 | -
NIabc: Nickel transport via ABC system | ATP [cytosol] + H2O [cytosol] + Nickel [extracellular space] => ADP [cytosol] + H+ [cytosol] + Nickel [cytosol] + Phosphate [cytosol] | several | 3.6.3.24 | k141_34_60 | -
OCDCEAt2pp: Octadecenoate transport via proton symport | H+ [periplasm] + Octadecenoate (n-C18:1) [periplasm] => H+ [cytosol] + Octadecenoate (n-C18:1) [cytosol] | several | - | - | -
OXAt_1 | Oxalate [extracellular space] <=> Oxalate [cytosol] | several | - | - | -
PIMEtr | Pimelate [extracellular space] => Pimelate [cytosol] | several | - | - | -
PIabc: Phosphate transport via ABC system | ATP [cytosol] + H2O [cytosol] + Phosphate [extracellular space] => ADP [cytosol] + H+ [cytosol] + 2 Phosphate [cytosol] | several | 3.6.3.27 | k141_71_32 or k141_71_33 or k141_71_34 or k141_8_7 or (k141_71_32 and k141_71_33) or (k141_71_32 and k141_71_34) or (k141_71_32 and k141_71_33 and k141_71_34) or (k141_71_32 and k141_71_33 and k141_71_35) or (k141_71_32 and k141_71_34 and k141_71_35) or (k141_71_32 and k141_71_33 and k141_71_34 and k141_71_35) | -
PIt7: Phosphate transport in/out via three Na+ symporter | 3 Sodium [extracellular space] + Phosphate [extracellular space] => 3 Sodium [cytosol] + Phosphate [cytosol] | several | - | k141_82_106 | -
PPANA: Inorganic diphosphatase (sodium translocation) | H2O [cytosol] + Sodium [cytosol] + Diphosphate [cytosol] => H+ [cytosol] + Sodium [extracellular space] + 2 Phosphate [cytosol] | several | - | k141_40_19 | -
PPAP_Et: Propanoyl phosphate transport (transport mechanism unknown - evidence from biolog data) | Propanoyl phosphate [extracellular space] <=> Propanoyl phosphate [cytosol] | several | - | - | -
PPIabc: Diphosphate transport in via ABC system | ATP [cytosol] + H2O [cytosol] + Diphosphate [extracellular space] => ADP [cytosol] + H+ [cytosol] + Phosphate [cytosol] + Diphosphate [cytosol] | several | - | k141_71_32 and k141_71_34 and k141_71_35 | -
PPItex: Diphosphate transporter, | H+ [extracellular space] + Diphosphate [extracellular space] => H+ [cytosol] + Diphosphate [cytosol] | several | - | k141_8_7 | -
PROabc: L-proline transport via ABC system | ATP [cytosol] + H2O [cytosol] + L-Proline [extracellular space] => ADP [cytosol] + H+ [cytosol] + Phosphate [cytosol] + L-Proline [cytosol] | several | - | k141_12_161 or k141_15_34 or k141_34_127 or k141_59_11 | -
PTRCabc: Putrescine transport via ABC system | ATP [cytosol] + H2O [cytosol] + Putrescine [extracellular space] => ADP [cytosol] + H+ [cytosol] + Phosphate [cytosol] + Putrescine [cytosol] | several | 3.6.3.31 | k141_90_257 or (k141_90_257 and k141_90_258) or (k141_90_257 and k141_90_258 and k141_90_259) or (k141_90_257 and k141_90_259 and k141_90_260) or (k141_90_257 and k141_90_258 and k141_90_259 and k141_90_260) | -
AGMPTRCtpp: Agmatine/putrescine antiporter (periplasm) | Agmatine [periplasm] + Putrescine [cytosol] <=> Agmatine [cytosol] + Putrescine [periplasm] | several | - | - | -
RAFFINt2: Raffinose transport in via proton symport | H+ [extracellular space] + Raffinose [extracellular space] => H+ [cytosol] + Raffinose [cytosol] | several | - | - | -
RIBFLVt2: Riboflavin transport in via proton symport | H+ [extracellular space] + Riboflavin C17H20N4O6 [extracellular space] => H+ [cytosol] + Riboflavin C17H20N4O6 [cytosol] | several | - | k141_52_39 and k141_90_254 | -
SALCt | Salicylate [extracellular space] <=> Salicylate [cytosol] | several | - | - | -
SERGLUGLNtr: Tripeptide transport | ATP [cytosol] + H2O [cytosol] + Serine-glutamine-glycine tripeptide [extracellular space] => ADP [cytosol] + H+ [cytosol] + Phosphate [cytosol] + Serine-glutamine-glycine tripeptide [cytosol] | several | - | k141_9_43 | -
SERabcpp: L-serine transport via ABC system (periplasm) | ATP [cytosol] + H2O [cytosol] + L-Serine [periplasm] => ADP [cytosol] + H+ [cytosol] + Phosphate [cytosol] + L-Serine [cytosol] | several | - | k141_15_32 | -
SMIA1abc: Siderophore Mediated Iron Acquisition: Staphyloferrin A transport via ABC | ATP [cytosol] + H2O [cytosol] + Iron bound extracellular staphyloferrin B [extracellular space] => ADP [cytosol] + Fe2+ [cytosol] + H+ [cytosol] + Phosphate [cytosol] + Staphyloferrin B [cytosol] | several | - | k141_90_49 | -
STFRNBt | Staphyloferrin B [cytosol] => Staphyloferrin B [extracellular space] | several | - | - | -
SMIA2abc: Siderophore Mediated Iron Acquisition: Staphyloferrin B transport via ABC | ATP [cytosol] + H2O [cytosol] + Iron bound extracellular staphyloferrin A [extracellular space] => ADP [cytosol] + Fe2+ [cytosol] + H+ [cytosol] + Phosphate [cytosol] + Staphyloferrin A [cytosol] | several | - | k141_64_16 and k141_90_49 | -
SMIA1Eabc: Siderophore Mediated Iron Acquisition: Staphyloferrin A export | ATP [cytosol] + H2O [cytosol] + Staphyloferrin A [cytosol] => ADP [cytosol] + H+ [cytosol] + Phosphate [cytosol] + Staphyloferrin A [extracellular space] | several | - | k141_90_49 | -
SO4t2: Sulfate transport in via proton symport | H+ [extracellular space] + Sulfate [extracellular space] => H+ [cytosol] + Sulfate [cytosol] | several | - | k141_35_22 | -
SPMDabc: Spermidine transport via ABC system | ATP [cytosol] + H2O [cytosol] + Spermidine [extracellular space] => ADP [cytosol] + H+ [cytosol] + Phosphate [cytosol] + Spermidine [cytosol] | several | 3.6.3.31 | k141_90_257 or k141_90_259 or (k141_90_257 and k141_90_258) or (k141_90_257 and k141_90_258 and k141_90_259) or (k141_90_257 and k141_90_259 and k141_90_260) or (k141_90_257 and k141_90_258 and k141_90_259 and k141_90_260) | -
SULabc: Sulfate transport via ABC system | ATP [cytosol] + H2O [cytosol] + Sulfate [extracellular space] => ADP [cytosol] + H+ [cytosol] + Phosphate [cytosol] + Sulfate [cytosol] | several | 3.6.3.25 | k141_15_34 or k141_35_22 or k141_92_7 | -
St: Sulfur diffusion | Sulfur [extracellular space] <=> Sulfur [cytosol] | several | - | none (spontaneous) | -
TAURabc: Taurine transport via ABC system | ATP [cytosol] + H2O [cytosol] + Taurine [extracellular space] => ADP [cytosol] + H+ [cytosol] + Phosphate [cytosol] + Taurine [cytosol] | several | 3.6.3.36 | k141_90_254 | -
THMabc: Thiamine transport via ABC system | ATP [cytosol] + H2O [cytosol] + Thiamin [extracellular space] => ADP [cytosol] + H+ [cytosol] + Phosphate [cytosol] + Thiamin [cytosol] | several | - | k141_23_146 or k141_63_68 | -
THRt2r: L threonine reversible transport via proton symport | H+ [extracellular space] + L-Threonine [extracellular space] => H+ [cytosol] + L-Threonine [cytosol] | several | - | k141_92_212 | -
TTONtex: Trithionate transport | Trithionate [extracellular space] => Trithionate [periplasm] | several | - | - | -
VALabc: L-valine transport via ABC system | ATP [cytosol] + H2O [cytosol] + L-Valine [extracellular space] => ADP [cytosol] + H+ [cytosol] + Phosphate [cytosol] + L-Valine [cytosol] | several | - | k141_12_161 or k141_15_32 or k141_34_127 or k141_59_11 | -
VALt2r: L valine reversible transport via proton symport | H+ [extracellular space] + L-Valine [extracellular space] => H+ [cytosol] + L-Valine [cytosol] | several | - | k141_101_64 | -
XYL3abc: Xylotriose ABC transport | ATP [cytosol] + H2O [cytosol] + Xylotriose [extracellular space] => ADP [cytosol] + H+ [cytosol] + Phosphate [cytosol] + Xylotriose [cytosol] | several | - | k141_63_68 and k141_90_230 | -
XYLANabc: Oligo-xylan ABC transport | ATP [cytosol] + H2O [cytosol] + Xylan (4 backbone units, 1 glcur side chain) [extracellular space] => ADP [cytosol] + H+ [cytosol] + Phosphate [cytosol] + Xylan (4 backbone units, 1 glcur side chain) [cytosol] | several | - | k141_63_68 and k141_90_230 | -
XYLBabc: Xylobiose ABC transport | ATP [cytosol] + H2O [cytosol] + Xylobiose [extracellular space] => ADP [cytosol] + H+ [cytosol] + Phosphate [cytosol] + Xylobiose [cytosol] | several | - | k141_63_68 and k141_90_230 | -
XYLabc: D-xylose transport via ABC system | ATP [cytosol] + H2O [cytosol] + D-Xylose [extracellular space] => ADP [cytosol] + H+ [cytosol] + Phosphate [cytosol] + D-Xylose [cytosol] | several | - | k141_85_61 or (k141_63_68 and k141_90_230) | -
XYLt2: D-xylose transport in via proton symport | H+ [extracellular space] + D-Xylose [extracellular space] => H+ [cytosol] + D-Xylose [cytosol] | several | - | k141_0_4 or k141_9_57 | -
ZNabc: Zinc transport via ABC system | ATP [cytosol] + H2O [cytosol] + Zinc [extracellular space] => ADP [cytosol] + H+ [cytosol] + Phosphate [cytosol] + Zinc [cytosol] | several | 3.6.3.5 | k141_105_257 or k141_106_41 or k141_106_42 or (k141_101_22 and k141_106_42) | -
r0963: Facilitated diffusion | Folate [extracellular space] => Folate [cytosol] | several | - | k141_52_39 and k141_90_254 | -
ACTNabc: Acetoin transport via ABC system | R Acetoin [extracellular space] + ATP [cytosol] + H2O [cytosol] => R Acetoin [cytosol] + ADP [cytosol] + H+ [cytosol] + Phosphate [cytosol] | several | - | k141_92_14 or (k141_52_39 and k141_85_83) | -
ACTNabc1: Acetoin efflux  via ABC system | R Acetoin [cytosol] + ATP [cytosol] + H2O [cytosol] => R Acetoin [extracellular space] + ADP [cytosol] + H+ [cytosol] + Phosphate [cytosol] | several | - | k141_52_39 and k141_85_83 | -
CHLabc: Choline transport via ABC system | ATP [cytosol] + Choline [extracellular space] + H2O [cytosol] => ADP [cytosol] + Choline [cytosol] + H+ [cytosol] + Phosphate [cytosol] | several | - | k141_29_36 and k141_85_61 | -
CHLabc_rev: T00114b | ATP [cytosol] + Choline [cytosol] + H2O [cytosol] => ADP [cytosol] + Choline [extracellular space] + H+ [cytosol] + Phosphate [cytosol] | several | - | - | -
COBALTt5: Cobalt (Co+2) transport via diffusion (extracellular to cytoplasm) | Co2+ [cytosol] <=> Co2+ [extracellular space] | several | - | k141_106_30 or k141_82_77 | -
COabc: Cobalt transport via ABC system | ATP [cytosol] + Co2+ [extracellular space] + H2O [cytosol] => ADP [cytosol] + Co2+ [cytosol] + H+ [cytosol] + Phosphate [cytosol] | several | - | k141_52_2 or k141_68_17 | -
Cuabc: Copper transport via ABC system | ATP [cytosol] + Copper [extracellular space] + H2O [cytosol] => ADP [cytosol] + Copper [cytosol] + H+ [cytosol] + Phosphate [cytosol] | several | 3.6.3.4 | k141_101_55 | -
Cut1: Copper export via ATPase | ATP [cytosol] + Copper [cytosol] + H2O [cytosol] => ADP [cytosol] + Copper [extracellular space] + H+ [cytosol] + Phosphate [cytosol] | several | 3.6.3.4 | k141_101_55 | -
METDabc: D-methionine transport via ABC system | ATP [cytosol] + H2O [cytosol] + D-Methionine [extracellular space] => ADP [cytosol] + H+ [cytosol] + D-Methionine [cytosol] + Phosphate [cytosol] | several | - | k141_29_36 or k141_34_127 or k141_34_60 or k141_90_259 or k141_92_14 or (k141_90_258 and k141_92_14) | -
METte: Methionine antiporter | H+ [extracellular space] + D-Methionine [cytosol] => H+ [cytosol] + D-Methionine [extracellular space] | several | - | k141_92_218 | -
MG2abc: Magnesium transport via ABC system | ATP [cytosol] + H2O [cytosol] + Magnesium [extracellular space] => ADP [cytosol] + H+ [cytosol] + Magnesium [cytosol] + Phosphate [cytosol] | several | 3.6.3.2 | k141_82_77 | -
MGt5: Magnesium transport in/out via permease (no H+) | Magnesium [cytosol] <=> Magnesium [extracellular space] | several | - | k141_106_30 or k141_23_43 or k141_80_19 or k141_82_77 | -
MNabc: Manganese transport via ABC system | ATP [cytosol] + H2O [cytosol] + Manganese [extracellular space] => ADP [cytosol] + H+ [cytosol] + Manganese [cytosol] + Phosphate [cytosol] | several | 3.6.3.35 | k141_106_42 or k141_23_146 or (k141_101_22 and k141_106_42) | -
Mn2t | 2 H+ [extracellular space] + Manganese [cytosol] => 2 H+ [cytosol] + Manganese [extracellular space] | several | - | k141_90_195 | -
MNt2: Manganese transport in via proton symport | H+ [extracellular space] + Manganese [extracellular space] => H+ [cytosol] + Manganese [cytosol] | several | - | k141_90_195 | -
MOBDabc: Molybdate transport via ABC system | ATP [cytosol] + H2O [cytosol] + Molybdate [extracellular space] => ADP [cytosol] + H+ [cytosol] + Molybdate [cytosol] + Phosphate [cytosol] | several | 3.6.3.29 | k141_23_77 or k141_68_17 or k141_90_258 | -
MOBDabc_rev: T06232b | ATP [cytosol] + H2O [cytosol] + Molybdate [cytosol] => ADP [cytosol] + H+ [cytosol] + Molybdate [extracellular space] + Phosphate [cytosol] | several | 3.6.3.29 | k141_68_17 | -
RIBabc: D-ribose transport via ABC system | ATP [cytosol] + H2O [cytosol] + D-Ribose [extracellular space] => ADP [cytosol] + H+ [cytosol] + Phosphate [cytosol] + D-Ribose [cytosol] | several | 3.6.3.17 | k141_40_14 or k141_85_61 or (k141_40_14 and k141_65_5) | -
RIBabc1: D ribose transport out via ABC system | ATP [cytosol] + H2O [cytosol] + D-Ribose [cytosol] => ADP [cytosol] + H+ [cytosol] + Phosphate [cytosol] + D-Ribose [extracellular space] | several | - | k141_40_14 and k141_65_5 | -